Pathway: D-Amino acid metabolism - Enterobacter lignolyticus G5
KEGG pathway kle00470
Organism: Enterobacter lignolyticus G5 (Prokaryotes > Bacteria > Enterobacteria > Pluralibacter)
Projected from a reference pathway through KEGG orthologs, so not all of it need apply to this organism.
Class: Metabolism > Metabolism of other amino acids

Hydroxyproline degradation, trans-4-hydroxy-L-proline => 2-oxoglutarate (module M00948, complete in this genome):
(1) Hydroxyproline <=> cis-4-Hydroxy-D-proline (R03296, EC 5.1.1.8). Catalysed by 4-hydroxyproline epimerase: AO703_02955.
(2) cis-4-Hydroxy-D-proline => 1-Pyrroline-4-hydroxy-2-carboxylate. cis-4-Hydroxy-D-proline + Acceptor <=> 1-Pyrroline-4-hydroxy-2-carboxylate + Reduced acceptor (R11428, EC 1.5.99.-). Catalysed by D-hydroxyproline dehydrogenase subunit beta: AO703_02950; D-hydroxyproline dehydrogenase subunit alpha: AO703_02940; D-hydroxyproline dehydrogenase subunit gamma: AO703_02945.
(3) 1-Pyrroline-4-hydroxy-2-carboxylate => 2,5-Dioxopentanoate. 1-Pyrroline-4-hydroxy-2-carboxylate + H2O <=> 2,5-Dioxopentanoate + Ammonia (R02280, EC 3.5.4.22). Catalysed by 1-pyrroline-4-hydroxy-2-carboxylate deaminase: AO703_02965.
(4) 2,5-Dioxopentanoate => 2-Oxoglutarate. 2,5-Dioxopentanoate + NADP+ + H2O <=> 2-Oxoglutarate + NADPH + H+ (R00264, EC 1.2.1.26). Catalysed by 2,5-dioxopentanoate dehydrogenase: AO703_02970.

Further reactions:
L-Arginine <=> D-Arginine (R00567, EC 5.1.1.10). Catalysed by amino-acid racemase: AO703_17155.
L-Alanine <=> D-Alanine (R00401, EC 5.1.1.1). Catalysed by alanine racemase: alr (AO703_01375), AO703_12185.
D-Alanine => D-Alanyl-D-alanine. ATP + 2 D-Alanine <=> ADP + Orthophosphate + D-Alanyl-D-alanine (R01150, EC 6.3.2.4). Catalysed by D-alanine-D-alanine ligase: ddl (AO703_03735), AO703_04845.
D-Alanine => O-D-Alanyl-poly(ribitol phosphate). ATP + D-Alanine + Poly(ribitol phosphate) <=> AMP + Diphosphate + O-D-Alanyl-poly(ribitol phosphate) (R02718, EC 6.1.1.13). Catalysed by D-alanine--poly(phosphoribitol) ligase subunit 1: AO703_17680; D-alanine--poly(phosphoribitol) ligase subunit 2: AO703_17685.
L-Aspartate <=> D-Aspartate (R00491, EC 5.1.1.13). Catalysed by aspartate racemase: AO703_00220.
L-Glutamine <=> D-Glutamine (R00579, EC 5.1.1.10). Catalysed by amino-acid racemase: AO703_17155.
D-Glutamine => D-Glutamate. D-Glutamine + H2O <=> D-Glutamate + Ammonia (R01579, EC 3.5.1.2). Catalysed by glutaminase: AO703_10765, AO703_13305.
D-Glutamate => UDP-N-acetylmuramoyl-L-alanyl-D-glutamate. ATP + UDP-N-acetylmuramoyl-L-alanine + D-Glutamate <=> ADP + Orthophosphate + UDP-N-acetylmuramoyl-L-alanyl-D-glutamate (R02783, EC 6.3.2.9). Catalysed by UDP-N-acetylmuramoylalanine--D-glutamate ligase: murD (AO703_03715).
N-Acetyl-D-glutamate <=> N-Acetyl-L-glutamate (R13097, EC 5.1.1.25). Catalysed by L-Ala-D/L-Glu epimerase / N-acetyl-D-glutamate racemase: AO703_09960.
L-Glutamate <=> D-Glutamate (R00260, EC 5.1.1.3). Catalysed by glutamate racemase: AO703_00470.
L-Serine <=> D-Serine (R00589, EC 5.1.1.10). Catalysed by amino-acid racemase: AO703_17155.
D-Serine <=> Pyruvate. D-Serine <=> Pyruvate + Ammonia (R00221, EC 4.3.1.18). Catalysed by D-serine dehydratase: AO703_21365.
L-Ornithine <=> D-Ornithine (R00672, EC 5.1.1.10). Catalysed by amino-acid racemase: AO703_17155.
D-Phenylalanine => Phenylpyruvate. D-Phenylalanine + H2O + Quinone <=> Phenylpyruvate + Ammonia + Hydroquinone (R01374, EC 1.4.5.1). Catalysed by D-amino-acid dehydrogenase: AO703_12190.
L-Cysteine <=> D-Cysteine (R00903, EC 5.1.1.10). Catalysed by amino-acid racemase: AO703_17155.
D-Cysteine => Pyruvate. D-Cysteine + H2O <=> Hydrogen sulfide + Ammonia + Pyruvate (R01874, EC 4.4.1.15). Catalysed by D-cysteine desulfhydrase: AO703_12805.
LL-2,6-Diaminoheptanedioate <=> meso-2,6-Diaminoheptanedioate (R02735, EC 5.1.1.7). Catalysed by diaminopimelate epimerase: dapF (AO703_00760).
meso-2,6-Diaminoheptanedioate => L-Lysine. meso-2,6-Diaminoheptanedioate <=> L-Lysine + CO2 (R00451, EC 4.1.1.20). Catalysed by diaminopimelate decarboxylase: AO703_17145.
L-Lysine <=> D-Lysine (R00460, EC 5.1.1.10). Catalysed by amino-acid racemase: AO703_17155.

Modules complete in this genome:
Hydroxyproline degradation, trans-4-hydroxy-L-proline => 2-oxoglutarate (M00948)
